AGORA2 Lactobacillus rhamnosus LRHMDP3: Tyrosine metabolism
Organism: Lactobacillus rhamnosus LRHMDP3
9 reactions and 28 genes.
Reactions are grouped by the subsystem they have in other AGORA2 strains.

- 3,4-Dihydroxymandelaldehyde + proton + Nicotinamide adenine dinucleotide - reduced <-> 3,4-Dihydroxyphenylethyleneglycol + Nicotinamide adenine dinucleotide in the cytoplasm. 3, 4-Dihydroxyphenylethyleneglycol:NAD+ Oxidoreductase (EC 1.1.1.1), encoded by LRHMDP3_RS02225 or WP_005715016.1 or WP_049168947.1 or WP_005715155.1 or LRHMDP3_RS07605 or WP_005714272.1 or WP_005715166.1 or LRHMDP3_RS00220.
- 2-Hydroxyhepta-2-4-dienedioate <-> 2-Oxohept-3-ene-1,7-dioate in the cytoplasm. 2-hydroxyhepta-2,4-diene-1,7-dioate isomerase (EC 4.1.1.68), encoded by LRHMDP3_RS01330.
- Nicotinamide adenine dinucleotide + Tyrosol <-> (4-hydroxyphenyl)acetaldehyde + proton + Nicotinamide adenine dinucleotide - reduced in the cytoplasm. 4-Hydroxyphenylethanol:NAD+ oxidoreductase, encoded by EL173_RS13780.
- Maleylpyruvate <-> 3-Fumarylpyruvate in the cytoplasm. 3-Maleylpyruvate cis-trans-isomerase, encoded by EL173_RS09075 or WP_005717266.1.
- Nicotinamide adenine dinucleotide phosphate + Prephenate -> 3-(4-hydroxyphenyl)pyruvate + Carbon dioxide + Nicotinamide adenine dinucleotide phosphate - reduced in the cytoplasm. PrephenateNADP+ oxidoreductase(decarboxylating) (EC 1.3.1.13), encoded by LRHMDP3_RS03760.
- 2 3-(4-hydroxyphenyl)pyruvate + O2 -> 2 4-hydroxyphenylacetate + 2 Carbon dioxide in the cytoplasm. 4-Hydroxyphenylpyruvate:oxygen oxidoreductase (decarboxylating), encoded by WP_005715001.1 or WP_005684726.1 or LRHMDP3_RS01840 or LRHMDP3_RS05975 or WP_005717088.1.
- 2-Oxoglutarate + L-tyrosine <-> 3-(4-hydroxyphenyl)pyruvate + L-glutamate in the cytoplasm. Tyrosine Transaminase (EC 2.6.1.1, 2.6.1.5, 2.6.1.57, 2.6.1.9), encoded by 1203259.4.1595_18.peg or 1203259.4.2330_21.peg or 1203259.4.2684_17_20.peg or 1203259.4.2684_17_20.peg or 1203259.4.2694_20_17.peg or 1203259.4.2694_20_17.peg or 1203259.4.272_21.peg or 1203259.4.2847_18.peg or 1203259.4.2869_21.peg.
- ATP + proton + Protein tyrosine <-> Protein Tyrosine Phosphate + ADP in the cytoplasm. ATP:[protein]-L-tyrosine O-phosphotransferase (receptor-type), encoded by WP_005714566.1 or LRHMDP3_RS01360 or wzx.
- proton + L-tyrosine -> Carbon dioxide + Tyramine in the cytoplasm. L-Tyrosine Carboxy-Lyase (EC 4.1.1.25, 4.1.1.28), no gene assigned.

Genes: LRHMDP3_RS02225, WP_005715016.1, WP_049168947.1, WP_005715155.1, LRHMDP3_RS07605, WP_005714272.1, WP_005715166.1, LRHMDP3_RS00220, WP_005715001.1, WP_005684726.1, LRHMDP3_RS01840, LRHMDP3_RS05975, WP_005717088.1, LRHMDP3_RS01330, EL173_RS13780, EL173_RS09075, WP_005717266.1, LRHMDP3_RS03760, WP_005714566.1, LRHMDP3_RS01360, wzx, 1203259.4.1595_18.peg, 1203259.4.2330_21.peg, 1203259.4.2684_17_20.peg, 1203259.4.2694_20_17.peg, 1203259.4.272_21.peg, 1203259.4.2847_18.peg, 1203259.4.2869_21.peg